One subsystem of GCA_006742065.1 (dienerlab/2026_strain_course), a genome-scale metabolic model of an organism or community that the file does not name: 4 reactions and 2 genes.

- D-glucose-6-phosphate ⇌ D-fructose-6-phosphate in the cytosol. D-glucose-6-phosphate aldose-ketose-isomerase (EC 5.3.1.9), encoded by AP019716_1_335 or AP019716_1_3446.
- beta-D-Glucose 6-phosphate ⇌ D-fructose-6-phosphate in the cytosol. beta-D-Glucose 6-phosphate ketol-isomerase (EC 5.3.1.9), encoded by AP019716_1_335 or AP019716_1_3446.
- D-glucose-6-phosphate ⇌ beta-D-Glucose 6-phosphate in the cytosol. alpha-D-Glucose 6-phosphate ketol-isomerase (EC 5.3.1.9), encoded by AP019716_1_335 or AP019716_1_3446.
- 6-O-phosphonato-alpha-D-glucopyranose ⇌ 6-O-phosphonato-beta-D-fructofuranose in the cytosol. alpha-D-Glucose 6-phosphate ketol-isomerase (EC 5.3.1.9), encoded by AP019716_1_335 or AP019716_1_3446.

Genes: AP019716_1_335, AP019716_1_3446

Subsystem: sucrose biosynthesis III